formaldehyde oxidation VII (THF pathway) in an organism or community that the file does not name
Subsystem of GCA_002925905.1 (dienerlab/2026_strain_course), a genome-scale metabolic model of an organism or community that the file does not name. It holds 4 reactions and 2 genes.

reaction | equation | compartment | EC | gene rule | PMID
10-Formyltetrahydrofolate amidohydrolase | H2O + 10-Formyltetrahydrofolate → H+ + Formate + Tetrahydrofolate | cytosol | 3.5.1.10 | PRDB01000002_1_230 | -
formaldehyde thf binding | Formaldehyde + Tetrahydrofolate → H2O + 5-10-Methylenetetrahydrofolate | cytosol | - | - | -
5,10-methylenetetrahydrofolate:NADP+ oxidoreductase | NADP + 5-10-Methylenetetrahydrofolate ⇌ NADPH + 5-10-Methenyltetrahydrofolate | cytosol | 1.5.1.5 | PRDB01000010_1_186 | -
5,10-Methenyltetrahydrofolate 5-hydrolase(decyclizing) | H2O + 5-10-Methenyltetrahydrofolate ⇌ H+ + 10-Formyltetrahydrofolate | cytosol | 3.5.4.9 | PRDB01000010_1_186 | -